SRR9220595.asm1 (Gibbons-Lab/2021_microbiome_course_data): Folate biosynthesis
Organism: an organism or community that the file does not name
5 reactions and 5 genes.
The model file names no subsystems; reactions are grouped by the subsystem or pathway that their identifiers have in BiGG, VMH, KEGG or MetaCyc, so a group may be only a fragment of its pathway.

1. Dihydrofolate:NAD+ oxidoreductase, EC 1.5.1.3
   Folate + H+ + NADH => 7,8-Dihydrofolate + NAD+  (cytosol)
   Genes: k141_221_29 or k141_461_92

2. Dihydroneopterin aldolase
   Dihydroneopterin => 2 Amino 4 hydroxy 6 hydroxymethyl 7 8 dihydropteridine + Glycolaldehyde  (cytosol)
   Genes: k141_139_94 or k141_461_182

3. Dihydropteroate synthase
   2 Amino 4 hydroxy 6 hydroxymethyl 7 8 dihydropteridine + 4-Aminobenzoate => Dihydropteroate + H2O  (cytosol)
   Genes: k141_342_37

4. 5,6,7,8-Tetrahydrofolate:NAD+ oxidoreductase, EC 1.5.1.3
   Folate + 2 H+ + 2 NADH => 2 NAD+ + 5,6,7,8-Tetrahydrofolate  (cytosol)
   Genes: k141_221_29 or k141_461_92

5. 5,6,7,8-Tetrahydrofolate:NADP+ oxidoreductase, EC 1.5.1.3
   Folate + 2 H+ + 2 NADPH => 2 NADP+ + 5,6,7,8-Tetrahydrofolate  (cytosol)
   Genes: k141_221_29 or k141_461_92

Genes: k141_221_29, k141_461_92, k141_139_94, k141_461_182, k141_342_37